Pathway: Metabolic pathways - Anaerobutyricum hallii (part 2 of 5)
KEGG pathway ehl01100
Organism: Anaerobutyricum hallii (Prokaryotes > Bacteria > Clostridia > Anaerobutyricum)
Projected from a reference pathway through KEGG orthologs, so not all of it need apply to this organism.

NAD biosynthesis, aspartate => quinolinate => NAD (module M00115, complete in this genome)
3. Quinolinate <=> Nicotinate D-ribonucleotide. Nicotinate D-ribonucleotide + Diphosphate + CO2 <=> Quinolinate + 5-Phospho-alpha-D-ribose 1-diphosphate (R03348, EC 2.4.2.19). Catalysed by nicotinate-nucleotide pyrophosphorylase (carboxylating): EHLA_3052.
4. Nicotinate D-ribonucleotide <=> Deamino-NAD+. ATP + Nicotinate D-ribonucleotide <=> Diphosphate + Deamino-NAD+ (R03005, EC 2.7.7.18). Catalysed by nicotinate-nucleotide adenylyltransferase: EHLA_1723.
5. Deamino-NAD+ <=> NAD+. ATP + Deamino-NAD+ + L-Glutamine + H2O <=> AMP + Diphosphate + NAD+ + L-Glutamate (R00257, EC 6.3.5.1). Catalysed by NAD+ synthase (glutamine-hydrolysing): EHLA_2428.

Pantothenate biosynthesis, valine/L-aspartate => pantothenate (module M00119, complete in this genome)
1. L-Valine <=> 3-Methyl-2-oxobutanoic acid. Reaction R01214 (EHLA_0381), as in step 5 of module M00019.
2. 3-Methyl-2-oxobutanoic acid <=> 2-Dehydropantoate. 5,10-Methylenetetrahydrofolate + 3-Methyl-2-oxobutanoic acid + H2O <=> Tetrahydrofolate + 2-Dehydropantoate (R01226, EC 2.1.2.11). Catalysed by 3-methyl-2-oxobutanoate hydroxymethyltransferase: EHLA_0338.
3. 2-Dehydropantoate <=> (R)-Pantoate. (R)-Pantoate + NADP+ <=> 2-Dehydropantoate + NADPH + H+ (R02472, EC 1.1.1.169). Catalysed by 2-dehydropantoate 2-reductase: EHLA_0574.
4. New starting compound: L-Aspartate <=> beta-Alanine. L-Aspartate <=> beta-Alanine + CO2 (R00489, EC 4.1.1.11). Catalysed by aspartate 1-decarboxylase: EHLA_0340.
5. (R)-Pantoate + beta-Alanine <=> Pantothenate. ATP + (R)-Pantoate + beta-Alanine <=> AMP + Diphosphate + Pantothenate (R02473, EC 6.3.2.1). Catalysed by pantoate--beta-alanine ligase: EHLA_0339.

Pentose phosphate pathway, non-oxidative phase, fructose-6P => ribose-5P (module M00007, complete in this genome)
1. D-Fructose 6-phosphate + D-Glyceraldehyde 3-phosphate <=> D-Erythrose 4-phosphate + D-Xylulose 5-phosphate (R01067, EC 2.2.1.1). Catalysed by transketolase: EHLA_2922, EHLA_2923.
2. D-Erythrose 4-phosphate + D-Fructose 6-phosphate <=> Sedoheptulose 7-phosphate + D-Glyceraldehyde 3-phosphate. Sedoheptulose 7-phosphate + D-Glyceraldehyde 3-phosphate <=> D-Erythrose 4-phosphate + D-Fructose 6-phosphate (R08575, EC 2.2.1.2). Catalysed by transaldolase: EHLA_1270.
3. Sedoheptulose 7-phosphate + D-Glyceraldehyde 3-phosphate <=> D-Ribose 5-phosphate + D-Xylulose 5-phosphate (R01641, EC 2.2.1.1). Catalysed by transketolase: EHLA_2922, EHLA_2923.
4. D-Xylulose 5-phosphate <=> D-Ribulose 5-phosphate. D-Ribulose 5-phosphate <=> D-Xylulose 5-phosphate (R01529, EC 5.1.3.1). Catalysed by ribulose-phosphate 3-epimerase: EHLA_0316.
5. D-Ribulose 5-phosphate <=> D-Ribose 5-phosphate. D-Ribose 5-phosphate <=> D-Ribulose 5-phosphate (R01056, EC 5.3.1.6). Catalysed by ribose 5-phosphate isomerase B: EHLA_0118, EHLA_0120.

Coenzyme A biosynthesis, pantothenate => CoA (module M00120, complete in this genome)
1. Pantothenate <=> D-4'-Phosphopantothenate. ATP + Pantothenate <=> ADP + D-4'-Phosphopantothenate (R03018, EC 2.7.1.33). Catalysed by type III pantothenate kinase: EHLA_0226.
2. D-4'-Phosphopantothenate <=> (R)-4'-Phosphopantothenoyl-L-cysteine. CTP + D-4'-Phosphopantothenate + L-Cysteine <=> CMP + Diphosphate + (R)-4'-Phosphopantothenoyl-L-cysteine (R04231, EC 6.3.2.5). Catalysed by phosphopantothenoylcysteine decarboxylase / phosphopantothenate---cysteine ligase: EHLA_0341.
3. (R)-4'-Phosphopantothenoyl-L-cysteine <=> Pantetheine 4'-phosphate. (R)-4'-Phosphopantothenoyl-L-cysteine <=> Pantetheine 4'-phosphate + CO2 (R03269, EC 4.1.1.36). Catalysed by phosphopantothenoylcysteine decarboxylase / phosphopantothenate---cysteine ligase: EHLA_0341.
4. Pantetheine 4'-phosphate <=> Dephospho-CoA. ATP + Pantetheine 4'-phosphate <=> Diphosphate + Dephospho-CoA (R03035, EC 2.7.7.3). Catalysed by pantetheine-phosphate adenylyltransferase: EHLA_1193.
5. Dephospho-CoA <=> CoA. ATP + Dephospho-CoA <=> ADP + CoA (R00130, EC 2.7.1.24). Catalysed by dephospho-CoA kinase: EHLA_1122.

C1-unit interconversion, prokaryotes (module M00140, complete in this genome)
1. Tetrahydrofolate <=> 5,10-Methylenetetrahydrofolate. 5,10-Methylenetetrahydrofolate + Glycine + H2O <=> Tetrahydrofolate + L-Serine (R00945, EC 2.1.2.1). Catalysed by glycine hydroxymethyltransferase: EHLA_1661.
2. 5,10-Methylenetetrahydrofolate <=> 5,10-Methenyltetrahydrofolate. 5,10-Methylenetetrahydrofolate + NADP+ <=> 5,10-Methenyltetrahydrofolate + NADPH (R01220, EC 1.5.1.5). Catalysed by methylenetetrahydrofolate dehydrogenase (NADP+) / methenyltetrahydrofolate cyclohydrolase: EHLA_1669.
3. 5,10-Methenyltetrahydrofolate <=> 10-Formyltetrahydrofolate. 5,10-Methenyltetrahydrofolate + H2O <=> 10-Formyltetrahydrofolate + H+ (R01655, EC 3.5.4.9). Catalysed by methylenetetrahydrofolate dehydrogenase (NADP+) / methenyltetrahydrofolate cyclohydrolase: EHLA_1669.
4. 10-Formyltetrahydrofolate <=> Tetrahydrofolate. Tetrahydrofolate + Formate + ATP <=> ADP + Orthophosphate + 10-Formyltetrahydrofolate (R00943, EC 6.3.4.3). Catalysed by formate--tetrahydrofolate ligase: EHLA_0048.

Galactose degradation, Leloir pathway, galactose => alpha-D-glucose-1P (module M00632, complete in this genome)
1. D-Galactose <=> alpha-D-Galactose (R10619, EC 5.1.3.3). Catalysed by aldose 1-epimerase: EHLA_2866.
2. alpha-D-Galactose <=> alpha-D-Galactose 1-phosphate. ATP + alpha-D-Galactose <=> ADP + alpha-D-Galactose 1-phosphate (R01092, EC 2.7.1.6). Catalysed by galactokinase: EHLA_2283.
3. alpha-D-Galactose 1-phosphate + UDP-glucose <=> UDP-alpha-D-galactose + D-Glucose 1-phosphate. UDP-glucose + alpha-D-Galactose 1-phosphate <=> D-Glucose 1-phosphate + UDP-alpha-D-galactose (R00955, EC 2.7.7.12). Catalysed by UDPglucose--hexose-1-phosphate uridylyltransferase: EHLA_2282.
4. UDP-alpha-D-galactose <=> UDP-glucose. UDP-glucose <=> UDP-alpha-D-galactose (R00291, EC 5.1.3.2). Catalysed by UDP-glucose 4-epimerase: EHLA_3099.

Leucine biosynthesis, 2-oxoisovalerate => 2-oxoisocaproate (module M00432, complete in this genome)
1. 3-Methyl-2-oxobutanoic acid + Acetyl-CoA <=> alpha-Isopropylmalate. alpha-Isopropylmalate + CoA <=> Acetyl-CoA + 3-Methyl-2-oxobutanoic acid + H2O (R01213, EC 2.3.3.13). Catalysed by 2-isopropylmalate synthase: EHLA_1738.
2. alpha-Isopropylmalate => (2R,3S)-3-Isopropylmalate. alpha-Isopropylmalate <=> 2-Isopropylmaleate + H2O (R03968, EC 4.2.1.33). Catalysed by 3-isopropylmalate/(R)-2-methylmalate dehydratase large subunit: EHLA_0794, EHLA_0796; 3-isopropylmalate/(R)-2-methylmalate dehydratase small subunit: EHLA_0793, EHLA_0795. Then: (2R,3S)-3-Isopropylmalate <=> 2-Isopropylmaleate + H2O (R04001, EC 4.2.1.33). Catalysed by 3-isopropylmalate/(R)-2-methylmalate dehydratase large subunit: EHLA_0794, EHLA_0796; 3-isopropylmalate/(R)-2-methylmalate dehydratase small subunit: EHLA_0793, EHLA_0795.
3. (2R,3S)-3-Isopropylmalate <=> 4-Methyl-2-oxopentanoate. (2R,3S)-3-Isopropylmalate + NAD+ <=> (2S)-2-Isopropyl-3-oxosuccinate + NADH + H+ (R04426, EC 1.1.1.85). Catalysed by 3-isopropylmalate dehydrogenase: EHLA_1869. Then: 4-Methyl-2-oxopentanoate + CO2 <=> (2S)-2-Isopropyl-3-oxosuccinate (R01652). Non-enzymatic.

dTDP-L-Rha biosynthesis, Glc-1P => dTDP-L-Rha (module M00793, complete in this genome)
1. D-Glucose 1-phosphate <=> dTDP-glucose. dTTP + D-Glucose 1-phosphate <=> Diphosphate + dTDP-glucose (R02328, EC 2.7.7.24). Catalysed by glucose-1-phosphate thymidylyltransferase: EHLA_0296, EHLA_3126.
2. dTDP-glucose <=> dTDP-4-oxo-6-deoxy-D-glucose. dTDP-glucose <=> dTDP-4-oxo-6-deoxy-D-glucose + H2O (R06513, EC 4.2.1.46). Catalysed by dTDP-glucose 4,6-dehydratase: EHLA_0295.
3. dTDP-4-oxo-6-deoxy-D-glucose <=> dTDP-4-dehydro-beta-L-rhamnose (R06514, EC 5.1.3.13). Catalysed by dTDP-4-dehydrorhamnose 3,5-epimerase: EHLA_0293.
4. dTDP-4-dehydro-beta-L-rhamnose <=> dTDP-L-rhamnose. dTDP-L-rhamnose + NADP+ <=> dTDP-4-dehydro-beta-L-rhamnose + NADPH + H+ (R02777, EC 1.1.1.133). Catalysed by dTDP-4-dehydrorhamnose reductase: EHLA_0294.

Serine biosynthesis, glycerate-3P => serine (module M00020, complete in this genome)
1. 3-Phospho-D-glycerate <=> 3-Phosphonooxypyruvate. 3-Phospho-D-glycerate + NAD+ <=> 3-Phosphonooxypyruvate + NADH + H+ (R01513, EC 1.1.1.95). Catalysed by D-3-phosphoglycerate dehydrogenase / 2-oxoglutarate reductase: EHLA_1866.
2. 3-Phosphonooxypyruvate <=> O-Phospho-L-serine. O-Phospho-L-serine + 2-Oxoglutarate <=> 3-Phosphonooxypyruvate + L-Glutamate (R04173, EC 2.6.1.52). Catalysed by phosphoserine aminotransferase: EHLA_0148.
3. O-Phospho-L-serine <=> L-Serine. O-Phospho-L-serine + H2O <=> L-Serine + Orthophosphate (R00582, EC 3.1.3.3). Catalysed by phosphoserine / homoserine phosphotransferase: EHLA_1759.

Proline biosynthesis, glutamate => proline (module M00015, complete in this genome)
1. L-Glutamate <=> L-Glutamyl 5-phosphate. ATP + L-Glutamate <=> ADP + L-Glutamyl 5-phosphate (R00239, EC 2.7.2.11). Catalysed by glutamate 5-kinase: EHLA_1151.
2. L-Glutamyl 5-phosphate <=> L-Glutamate 5-semialdehyde. L-Glutamate 5-semialdehyde + Orthophosphate + NADP+ <=> L-Glutamyl 5-phosphate + NADPH + H+ (R03313, EC 1.2.1.41). Catalysed by glutamate-5-semialdehyde dehydrogenase: EHLA_1152.
3. L-Glutamate 5-semialdehyde <=> (S)-1-Pyrroline-5-carboxylate. L-Glutamate 5-semialdehyde <=> (S)-1-Pyrroline-5-carboxylate + H2O (R03314). Non-enzymatic.
4. (S)-1-Pyrroline-5-carboxylate <=> L-Proline. L-Proline + NADP+ <=> (S)-1-Pyrroline-5-carboxylate + NADPH + H+ (R01251, EC 1.5.1.2). Catalysed by pyrroline-5-carboxylate reductase: EHLA_0137.

Phosphatidylethanolamine (PE) biosynthesis, PA => PS => PE (module M00093, complete in this genome)
1. Phosphatidate <=> CDP-diacylglycerol. CTP + Phosphatidate <=> Diphosphate + CDP-diacylglycerol (R01799, EC 2.7.7.41). Catalysed by phosphatidate cytidylyltransferase: EHLA_0934.
2. CDP-diacylglycerol <=> Phosphatidylserine. CDP-diacylglycerol + L-Serine <=> CMP + Phosphatidylserine (R01800, EC 2.7.8.8). Catalysed by CDP-diacylglycerol---serine O-phosphatidyltransferase: EHLA_2661.
3. Phosphatidylserine <=> Phosphatidylethanolamine. Phosphatidylserine <=> Phosphatidylethanolamine + CO2 (R02055, EC 4.1.1.65). Catalysed by phosphatidylserine decarboxylase: EHLA_2660.

Arginine biosynthesis, ornithine => arginine (module M00844, complete in this genome)
1. Carbamoyl phosphate + L-Ornithine <=> L-Citrulline. Carbamoyl phosphate + L-Ornithine <=> Orthophosphate + L-Citrulline (R01398, EC 2.1.3.3). Catalysed by ornithine carbamoyltransferase: EHLA_0223.
2. L-Citrulline + L-Aspartate <=> N-(L-Arginino)succinate. ATP + L-Citrulline + L-Aspartate <=> AMP + Diphosphate + N-(L-Arginino)succinate (R01954, EC 6.3.4.5). Catalysed by argininosuccinate synthase: EHLA_1827.
3. N-(L-Arginino)succinate <=> L-Arginine + Fumarate. N-(L-Arginino)succinate <=> Fumarate + L-Arginine (R01086, EC 4.3.2.1). Catalysed by argininosuccinate lyase: EHLA_1842.

Glycogen biosynthesis, glucose-1P => glycogen/starch (module M00854, complete in this genome)
1. D-Glucose 1-phosphate <=> UDP-glucose. Reaction R00289. No gene is listed for this step.
2. UDP-glucose <=> Amylose. Reaction R00292. No gene is listed for this step.
3. From the substrate of step 1: D-Glucose 1-phosphate <=> ADP-glucose. ATP + D-Glucose 1-phosphate <=> Diphosphate + ADP-glucose (R00948, EC 2.7.7.27). Catalysed by glucose-1-phosphate adenylyltransferase: EHLA_3146, EHLA_3147.
4. ADP-glucose <=> Amylose. ADP-glucose + Amylose <=> ADP + Amylose (R02421, EC 2.4.1.21). Catalysed by starch synthase: EHLA_0367, EHLA_0883, EHLA_1073.
5. Amylose <=> Starch (R02110, EC 2.4.1.18). Catalysed by 1,4-alpha-glucan branching enzyme: EHLA_0332, EHLA_0382, EHLA_0966.

Cysteine biosynthesis, serine => cysteine (module M00021, complete in this genome)
1. L-Serine <=> O-Acetyl-L-serine. L-Serine + Acetyl-CoA <=> O-Acetyl-L-serine + CoA (R00586, EC 2.3.1.30). Catalysed by serine O-acetyltransferase: EHLA_2990, EHLA_3121.
2. O-Acetyl-L-serine + Hydrogen sulfide <=> L-Cysteine. O-Acetyl-L-serine + Hydrogen sulfide <=> L-Cysteine + Acetate (R00897, EC 2.5.1.47). Catalysed by cysteine synthase: EHLA_0505, EHLA_1703.

Phosphate acetyltransferase-acetate kinase pathway, acetyl-CoA => acetate (module M00579, complete in this genome)
1. Acetyl-CoA <=> Acetyl phosphate. Acetyl-CoA + Orthophosphate <=> CoA + Acetyl phosphate (R00230, EC 2.3.1.8). Catalysed by phosphate acetyltransferase: EHLA_1021, EHLA_3004.
2. Acetyl phosphate <=> Acetate. ATP + Acetate <=> ADP + Acetyl phosphate (R00315, EC 2.7.2.1). Catalysed by acetate kinase: EHLA_0798.

Cobalamin biosynthesis, anaerobic, uroporphyrinogen III => sirohydrochlorin => cobyrinate a,c-diamide (module M00924, partly present)
1. Uroporphyrinogen III <=> Precorrin 2. 2 S-Adenosyl-L-methionine + Uroporphyrinogen III <=> 2 S-Adenosyl-L-homocysteine + Precorrin 2 (R03194, EC 2.1.1.107). Catalysed by uroporphyrinogen III methyltransferase / synthase: EHLA_0202.
2. Precorrin 2 <=> Sirohydrochlorin. Precorrin 2 + NAD+ <=> Sirohydrochlorin + NADH + H+ (R03947, EC 1.3.1.76). Catalysed by precorrin-2 dehydrogenase: EHLA_0215.
3. Sirohydrochlorin <=> Cobalt-sirohydrochlorin. Sirohydrochlorin + Cobalt ion <=> Cobalt-sirohydrochlorin + 2 H+ (R05807, EC 4.99.1.3). Catalysed by sirohydrochlorin cobaltochelatase: EHLA_0208.
4. Cobalt-sirohydrochlorin <=> Cobalt-factor III. Cobalt-sirohydrochlorin + S-Adenosyl-L-methionine <=> Cobalt-factor III + S-Adenosyl-L-homocysteine (R05808, EC 2.1.1.151). Catalysed by precorrin-2/cobalt-factor-2 C20-methyltransferase: EHLA_0209.
5. Cobalt-factor III <=> Cobalt-precorrin 4. S-Adenosyl-L-methionine + Cobalt-factor III + Reduced acceptor <=> S-Adenosyl-L-homocysteine + Cobalt-precorrin 4 + Acceptor (R11580, EC 2.1.1.272). Catalysed by precorrin-3B C17-methyltransferase / cobalt-factor III methyltransferase: EHLA_0201.
6. Cobalt-precorrin 4 <=> Cobalt-precorrin 5A. Cobalt-precorrin 4 + S-Adenosyl-L-methionine <=> Cobalt-precorrin 5A + S-Adenosyl-L-homocysteine (R05810, EC 2.1.1.271). Catalysed by precorrin-4/cobalt-precorrin-4 C11-methyltransferase: EHLA_0199.
7. Cobalt-precorrin 5A <=> Cobalt-precorrin 5B. Cobalt-precorrin 5A + H2O <=> Cobalt-precorrin 5B + Acetaldehyde (R07772, EC 3.7.1.12). Catalysed by cobalt-precorrin 5A hydrolase: EHLA_0186.
8. Cobalt-precorrin 5B <=> Cobalt-precorrin 6. Cobalt-precorrin 5B + S-Adenosyl-L-methionine <=> Cobalt-precorrin 6 + S-Adenosyl-L-homocysteine (R07773, EC 2.1.1.195). Catalysed by cobalt-precorrin-5B (C1)-methyltransferase: EHLA_0206.
9. Cobalt-precorrin 6 <=> Cobalt-dihydro-precorrin 6. Cobalt-precorrin 6 + NADH + H+ <=> Cobalt-dihydro-precorrin 6 + NAD+ (R05812, EC 1.3.1.106). Catalysed by precorrin-6A/cobalt-precorrin-6A reductase: EHLA_0210.
10. Cobalt-dihydro-precorrin 6 <=> Cobalt-precorrin 7. Cobalt-dihydro-precorrin 6 + S-Adenosyl-L-methionine <=> Cobalt-precorrin 7 + S-Adenosyl-L-homocysteine + CO2 (R07774, EC 2.1.1.196). Catalysed by precorrin-6B C5,15-methyltransferase / cobalt-precorrin-6B C5,C15-methyltransferase: EHLA_0207.
11. Cobalt-precorrin 7 <=> Cobalt-precorrin 8. Cobalt-precorrin 7 + S-Adenosyl-L-methionine <=> Cobalt-precorrin 8 + S-Adenosyl-L-homocysteine (R07775, EC 2.1.1.289). Catalysed by precorrin-6B C5,15-methyltransferase / cobalt-precorrin-6B C5,C15-methyltransferase: EHLA_0207.
12. Cobalt-precorrin 8 <=> Cobyrinate (R05814, EC 5.4.99.60). Catalysed by precorrin-8X/cobalt-precorrin-8 methylmutase: EHLA_0205.
13. Cobyrinate <=> Cob(II)yrinate a,c diamide. Cobyrinate + 2 L-Glutamine + 2 ATP + 2 H2O <=> Cob(II)yrinate a,c diamide + 2 L-Glutamate + 2 ADP + 2 Orthophosphate (R05815, EC 6.3.5.11). Catalysed by cobyrinic acid a,c-diamide synthase: EHLA_0211.

Tetrahydrofolate biosynthesis, GTP => THF (module M00126, partly present)
1. GTP <=> Formamidopyrimidine nucleoside triphosphate. Reaction R00428 (EHLA_0255), as in step 1 of module M00988.
2. Formamidopyrimidine nucleoside triphosphate <=> 2,5-Diaminopyrimidine nucleoside triphosphate. Reaction R05046 (EHLA_0255), as in step 2 of module M00988.
3. 2,5-Diaminopyrimidine nucleoside triphosphate <=> 2,5-Diamino-6-(5'-triphosphoryl-3',4'-trihydroxy-2'-oxopentyl)-amino-4-oxopyrimidine. Reaction R05048 (EHLA_0255), as in step 3 of module M00988.
4. 2,5-Diamino-6-(5'-triphosphoryl-3',4'-trihydroxy-2'-oxopentyl)-amino-4-oxopyrimidine <=> 7,8-Dihydroneopterin 3'-triphosphate. Reaction R04639 (EHLA_0255), as in step 4 of module M00988.
5. 7,8-Dihydroneopterin 3'-triphosphate <=> Dihydroneopterin phosphate. Reaction R04638. No gene is listed for this step.
6. Dihydroneopterin phosphate <=> 7,8-Dihydroneopterin. Reaction R04621. No gene is listed for this step.
7. 7,8-Dihydroneopterin <=> 6-(Hydroxymethyl)-7,8-dihydropterin. 7,8-Dihydroneopterin <=> Glycolaldehyde + 6-(Hydroxymethyl)-7,8-dihydropterin (R03504, EC 4.1.2.25). Catalysed by dihydroneopterin aldolase / 2-amino-4-hydroxy-6-hydroxymethyldihydropteridine diphosphokinase: EHLA_1304.
8. 6-(Hydroxymethyl)-7,8-dihydropterin <=> 6-Hydroxymethyl-7,8-dihydropterin diphosphate. ATP + 6-(Hydroxymethyl)-7,8-dihydropterin <=> AMP + 6-Hydroxymethyl-7,8-dihydropterin diphosphate (R03503, EC 2.7.6.3). Catalysed by dihydroneopterin aldolase / 2-amino-4-hydroxy-6-hydroxymethyldihydropteridine diphosphokinase: EHLA_1304.
9. From the product of step 7: 6-(Hydroxymethyl)-7,8-dihydropterin <=> Dihydropteroate. 6-(Hydroxymethyl)-7,8-dihydropterin + 4-Aminobenzoate <=> Dihydropteroate + H2O (R03066, EC 2.5.1.15). Catalysed by dihydropteroate synthase: EHLA_1303.
10. From the product of step 8: 6-Hydroxymethyl-7,8-dihydropterin diphosphate <=> Dihydropteroate. 6-Hydroxymethyl-7,8-dihydropterin diphosphate + 4-Aminobenzoate <=> Diphosphate + Dihydropteroate (R03067, EC 2.5.1.15). Catalysed by dihydropteroate synthase: EHLA_1303.
11. Dihydropteroate <=> Dihydrofolate. ATP + Dihydropteroate + L-Glutamate <=> ADP + Orthophosphate + Dihydrofolate (R02237, EC 6.3.2.12, 6.3.2.17). Catalysed by dihydrofolate synthase / folylpolyglutamate synthase: EHLA_1302, EHLA_2481.
12. Dihydrofolate <=> Tetrahydrofolate. Tetrahydrofolate + NAD+ <=> Dihydrofolate + NADH + H+ (R00936, EC 1.5.1.3). Catalysed by dihydrofolate reductase: EHLA_0945. Alternatively: Tetrahydrofolate + NADP+ <=> Dihydrofolate + NADPH + H+ (R00939, EC 1.5.1.3). Catalysed by dihydrofolate reductase: EHLA_0945.

De novo purine biosynthesis, PRPP + glutamine => IMP (module M00048, partly present)
1. 5-Phospho-alpha-D-ribose 1-diphosphate + L-Glutamine <=> 5-Phosphoribosylamine. 5-Phosphoribosylamine + Diphosphate + L-Glutamate <=> L-Glutamine + 5-Phospho-alpha-D-ribose 1-diphosphate + H2O (R01072, EC 2.4.2.14). Catalysed by amidophosphoribosyltransferase: EHLA_1310.
2. 5-Phosphoribosylamine <=> 5'-Phosphoribosylglycinamide. ATP + 5-Phosphoribosylamine + Glycine <=> ADP + Orthophosphate + 5'-Phosphoribosylglycinamide (R04144, EC 6.3.4.13). Catalysed by phosphoribosylamine---glycine ligase: EHLA_2104.
3. 5'-Phosphoribosylglycinamide <=> 5'-Phosphoribosyl-N-formylglycinamide. 10-Formyltetrahydrofolate + 5'-Phosphoribosylglycinamide <=> Tetrahydrofolate + 5'-Phosphoribosyl-N-formylglycinamide (R04325, EC 2.1.2.2). Catalysed by phosphoribosylglycinamide formyltransferase 1: EHLA_2105.
4. 5'-Phosphoribosyl-N-formylglycinamide <=> 2-(Formamido)-N1-(5'-phosphoribosyl)acetamidine. ATP + 5'-Phosphoribosyl-N-formylglycinamide + L-Glutamine + H2O <=> ADP + Orthophosphate + 2-(Formamido)-N1-(5'-phosphoribosyl)acetamidine + L-Glutamate (R04463, EC 6.3.5.3). Catalysed by phosphoribosylformylglycinamidine synthase: EHLA_1692.
5. 2-(Formamido)-N1-(5'-phosphoribosyl)acetamidine <=> Aminoimidazole ribotide. ATP + 2-(Formamido)-N1-(5'-phosphoribosyl)acetamidine <=> ADP + Orthophosphate + Aminoimidazole ribotide (R04208, EC 6.3.3.1). Catalysed by phosphoribosylformylglycinamidine cyclo-ligase: EHLA_2106.
6. Aminoimidazole ribotide <=> 5-Carboxyamino-1-(5-phospho-D-ribosyl)imidazole. Reaction R07404. No gene is listed for this step.
7. 5-Carboxyamino-1-(5-phospho-D-ribosyl)imidazole <=> 1-(5-Phospho-D-ribosyl)-5-amino-4-imidazolecarboxylate (R07405, EC 5.4.99.18). Catalysed by 5-(carboxyamino)imidazole ribonucleotide mutase: EHLA_2107.
8. 1-(5-Phospho-D-ribosyl)-5-amino-4-imidazolecarboxylate <=> 1-(5'-Phosphoribosyl)-5-amino-4-(N-succinocarboxamide)-imidazole. ATP + 1-(5-Phospho-D-ribosyl)-5-amino-4-imidazolecarboxylate + L-Aspartate <=> ADP + Orthophosphate + 1-(5'-Phosphoribosyl)-5-amino-4-(N-succinocarboxamide)-imidazole (R04591, EC 6.3.2.6). Catalysed by phosphoribosylaminoimidazole-succinocarboxamide synthase: EHLA_2497.
9. 1-(5'-Phosphoribosyl)-5-amino-4-(N-succinocarboxamide)-imidazole <=> 1-(5'-Phosphoribosyl)-5-amino-4-imidazolecarboxamide. 1-(5'-Phosphoribosyl)-5-amino-4-(N-succinocarboxamide)-imidazole <=> Fumarate + 1-(5'-Phosphoribosyl)-5-amino-4-imidazolecarboxamide (R04559, EC 4.3.2.2). Catalysed by adenylosuccinate lyase: EHLA_1311.
10. 1-(5'-Phosphoribosyl)-5-amino-4-imidazolecarboxamide <=> 1-(5'-Phosphoribosyl)-5-formamido-4-imidazolecarboxamide. 10-Formyltetrahydrofolate + 1-(5'-Phosphoribosyl)-5-amino-4-imidazolecarboxamide <=> Tetrahydrofolate + 1-(5'-Phosphoribosyl)-5-formamido-4-imidazolecarboxamide (R04560, EC 2.1.2.3). Catalysed by phosphoribosylaminoimidazolecarboxamide formyltransferase / IMP cyclohydrolase: EHLA_1029.
11. 1-(5'-Phosphoribosyl)-5-formamido-4-imidazolecarboxamide <=> IMP. IMP + H2O <=> 1-(5'-Phosphoribosyl)-5-formamido-4-imidazolecarboxamide (R01127, EC 3.5.4.10). Catalysed by phosphoribosylaminoimidazolecarboxamide formyltransferase / IMP cyclohydrolase: EHLA_1029; IMP cyclohydrolase: EHLA_1028.

Histidine biosynthesis, PRPP => histidine (module M00026, partly present)
1. 5-Phospho-alpha-D-ribose 1-diphosphate <=> 1-(5-Phospho-D-ribosyl)-ATP. 1-(5-Phospho-D-ribosyl)-ATP + Diphosphate <=> ATP + 5-Phospho-alpha-D-ribose 1-diphosphate (R01071, EC 2.4.2.17). Catalysed by ATP phosphoribosyltransferase: EHLA_1077; ATP phosphoribosyltransferase regulatory subunit: EHLA_1076.
2. 1-(5-Phospho-D-ribosyl)-ATP <=> Phosphoribosyl-AMP. Reaction R04035. No gene is listed for this step.
3. Phosphoribosyl-AMP <=> 5-(5-Phospho-D-ribosylaminoformimino)-1-(5-phosphoribosyl)-imidazole-4-carboxamide. Phosphoribosyl-AMP + H2O <=> 5-(5-Phospho-D-ribosylaminoformimino)-1-(5-phosphoribosyl)-imidazole-4-carboxamide (R04037, EC 3.5.4.19). Catalysed by phosphoribosyl-AMP cyclohydrolase: EHLA_1080.
4. 5-(5-Phospho-D-ribosylaminoformimino)-1-(5-phosphoribosyl)-imidazole-4-carboxamide <=> N-(5'-Phospho-D-1'-ribulosylformimino)-5-amino-1-(5''-phospho-D-ribosyl)-4-imidazolecarboxamide (R04640, EC 5.3.1.16). Catalysed by phosphoribosylformimino-5-aminoimidazole carboxamide ribotide isomerase: EHLA_0185.
5. N-(5'-Phospho-D-1'-ribulosylformimino)-5-amino-1-(5''-phospho-D-ribosyl)-4-imidazolecarboxamide <=> D-erythro-1-(Imidazol-4-yl)glycerol 3-phosphate. N-(5'-Phospho-D-1'-ribulosylformimino)-5-amino-1-(5''-phospho-D-ribosyl)-4-imidazolecarboxamide + L-Glutamine <=> D-erythro-1-(Imidazol-4-yl)glycerol 3-phosphate + 1-(5'-Phosphoribosyl)-5-amino-4-imidazolecarboxamide + L-Glutamate (R04558, EC 4.3.2.10). Catalysed by imidazole glycerol-phosphate synthase subunit HisF: EHLA_1174; imidazole glycerol-phosphate synthase subunit HisH: EHLA_1173.
6. D-erythro-1-(Imidazol-4-yl)glycerol 3-phosphate <=> 3-(Imidazol-4-yl)-2-oxopropyl phosphate. D-erythro-1-(Imidazol-4-yl)glycerol 3-phosphate <=> 3-(Imidazol-4-yl)-2-oxopropyl phosphate + H2O (R03457, EC 4.2.1.19). Catalysed by imidazoleglycerol-phosphate dehydratase: EHLA_1079.
7. 3-(Imidazol-4-yl)-2-oxopropyl phosphate <=> L-Histidinol phosphate. L-Histidinol phosphate + 2-Oxoglutarate <=> 3-(Imidazol-4-yl)-2-oxopropyl phosphate + L-Glutamate (R03243, EC 2.6.1.9). Catalysed by histidinol-phosphate aminotransferase: EHLA_0366.
8. L-Histidinol phosphate <=> L-Histidinol. L-Histidinol phosphate + H2O <=> L-Histidinol + Orthophosphate (R03013, EC 3.1.3.15). Catalysed by histidinol-phosphatase (PHP family): EHLA_0908, EHLA_2155.
9. L-Histidinol <=> L-Histidinal. L-Histidinol + NAD+ <=> L-Histidinal + NADH + H+ (R03012, EC 1.1.1.23). Catalysed by histidinol dehydrogenase: EHLA_1078.
10. L-Histidinal <=> L-Histidine. L-Histidinal + H2O + NAD+ <=> L-Histidine + NADH + H+ (R01163, EC 1.1.1.23). Catalysed by histidinol dehydrogenase: EHLA_1078.

Riboflavin biosynthesis, plants and bacteria, GTP => riboflavin/FMN/FAD (module M00125, partly present)
1. GTP <=> 2,5-Diamino-6-(5-phospho-D-ribosylamino)pyrimidin-4(3H)-one. GTP + 4 H2O <=> Formate + 2,5-Diamino-6-(5-phospho-D-ribosylamino)pyrimidin-4(3H)-one + 2 Orthophosphate (R00425, EC 3.5.4.25). Catalysed by 3,4-dihydroxy 2-butanone 4-phosphate synthase / GTP cyclohydrolase II: EHLA_3179.
2. 2,5-Diamino-6-(5-phospho-D-ribosylamino)pyrimidin-4(3H)-one <=> 5-Amino-6-(5'-phosphoribosylamino)uracil. 2,5-Diamino-6-(5-phospho-D-ribosylamino)pyrimidin-4(3H)-one + H2O <=> 5-Amino-6-(5'-phosphoribosylamino)uracil + Ammonia (R03459, EC 3.5.4.26). Catalysed by diaminohydroxyphosphoribosylaminopyrimidine deaminase / 5-amino-6-(5-phosphoribosylamino)uracil reductase: EHLA_3181.
3. 5-Amino-6-(5'-phosphoribosylamino)uracil <=> 5-Amino-6-(5'-phospho-D-ribitylamino)uracil. 5-Amino-6-(5'-phospho-D-ribitylamino)uracil + NADP+ <=> 5-Amino-6-(5'-phosphoribosylamino)uracil + NADPH + H+ (R03458, EC 1.1.1.193). Catalysed by diaminohydroxyphosphoribosylaminopyrimidine deaminase / 5-amino-6-(5-phosphoribosylamino)uracil reductase: EHLA_3181.
4. 5-Amino-6-(5'-phospho-D-ribitylamino)uracil <=> 5-Amino-6-(1-D-ribitylamino)uracil. Reaction R07280. No gene is listed for this step.
5. New starting compound: D-Ribulose 5-phosphate <=> L-3,4-Dihydroxybutan-2-one 4-phosphate. D-Ribulose 5-phosphate <=> L-3,4-Dihydroxybutan-2-one 4-phosphate + Formate (R07281, EC 4.1.99.12). Catalysed by 3,4-dihydroxy 2-butanone 4-phosphate synthase / GTP cyclohydrolase II: EHLA_3179.
6. 5-Amino-6-(1-D-ribitylamino)uracil + L-3,4-Dihydroxybutan-2-one 4-phosphate <=> 6,7-Dimethyl-8-(D-ribityl)lumazine. 5-Amino-6-(1-D-ribitylamino)uracil + L-3,4-Dihydroxybutan-2-one 4-phosphate <=> 6,7-Dimethyl-8-(D-ribityl)lumazine + 2 H2O + Orthophosphate (R04457, EC 2.5.1.78). Catalysed by 6,7-dimethyl-8-ribityllumazine synthase: EHLA_3178.
7. 6,7-Dimethyl-8-(D-ribityl)lumazine <=> Riboflavin. 2 6,7-Dimethyl-8-(D-ribityl)lumazine <=> Riboflavin + 5-Amino-6-(1-D-ribitylamino)uracil (R00066, EC 2.5.1.9). Catalysed by riboflavin synthase: EHLA_3180.
8. Riboflavin <=> FMN. ATP + Riboflavin <=> ADP + FMN (R00549, EC 2.7.1.26). Catalysed by riboflavin kinase / FMN adenylyltransferase: EHLA_1111.
9. FMN <=> FAD. ATP + FMN <=> Diphosphate + FAD (R00161, EC 2.7.7.2). Catalysed by riboflavin kinase / FMN adenylyltransferase: EHLA_1111.

C5 isoprenoid biosynthesis, non-mevalonate pathway (module M00096, partly present)
1. D-Glyceraldehyde 3-phosphate + Pyruvate <=> 1-Deoxy-D-xylulose 5-phosphate. Pyruvate + D-Glyceraldehyde 3-phosphate <=> 1-Deoxy-D-xylulose 5-phosphate + CO2 (R05636, EC 2.2.1.7). Catalysed by 1-deoxy-D-xylulose-5-phosphate synthase: EHLA_1243.
2. 1-Deoxy-D-xylulose 5-phosphate <=> 2-C-Methyl-D-erythritol 4-phosphate. 2-C-Methyl-D-erythritol 4-phosphate + NADP+ <=> 1-Deoxy-D-xylulose 5-phosphate + NADPH + H+ (R05688, EC 1.1.1.267). Catalysed by 1-deoxy-D-xylulose-5-phosphate reductoisomerase: EHLA_0935.
3. 2-C-Methyl-D-erythritol 4-phosphate <=> 4-(Cytidine 5'-diphospho)-2-C-methyl-D-erythritol. 2-C-Methyl-D-erythritol 4-phosphate + CTP <=> 4-(Cytidine 5'-diphospho)-2-C-methyl-D-erythritol + Diphosphate (R05633, EC 2.7.7.60). Catalysed by 2-C-methyl-D-erythritol 4-phosphate cytidylyltransferase: EHLA_2303.
4. 4-(Cytidine 5'-diphospho)-2-C-methyl-D-erythritol <=> 2-Phospho-4-(cytidine 5'-diphospho)-2-C-methyl-D-erythritol. 4-(Cytidine 5'-diphospho)-2-C-methyl-D-erythritol + ATP <=> 2-Phospho-4-(cytidine 5'-diphospho)-2-C-methyl-D-erythritol + ADP (R05634, EC 2.7.1.148). Catalysed by 4-diphosphocytidyl-2-C-methyl-D-erythritol kinase: EHLA_3214.
5. 2-Phospho-4-(cytidine 5'-diphospho)-2-C-methyl-D-erythritol <=> 2-C-Methyl-D-erythritol 2,4-cyclodiphosphate. 2-Phospho-4-(cytidine 5'-diphospho)-2-C-methyl-D-erythritol <=> 2-C-Methyl-D-erythritol 2,4-cyclodiphosphate + CMP (R05637, EC 4.6.1.12). Catalysed by 2-C-methyl-D-erythritol 2,4-cyclodiphosphate synthase: EHLA_1900.
6. 2-C-Methyl-D-erythritol 2,4-cyclodiphosphate <=> 1-Hydroxy-2-methyl-2-butenyl 4-diphosphate. 2-C-Methyl-D-erythritol 2,4-cyclodiphosphate + 2 Reduced ferredoxin <=> 1-Hydroxy-2-methyl-2-butenyl 4-diphosphate + H2O + 2 Oxidized ferredoxin (R08689, EC 1.17.7.1). Catalysed by (E)-4-hydroxy-3-methylbut-2-enyl-diphosphate synthase: EHLA_0937. Alternatively: 1-Hydroxy-2-methyl-2-butenyl 4-diphosphate + H2O + Oxidized flavodoxin <=> 2-C-Methyl-D-erythritol 2,4-cyclodiphosphate + Reduced flavodoxin (R10859, EC 1.17.7.3). Catalysed by (E)-4-hydroxy-3-methylbut-2-enyl-diphosphate synthase: EHLA_0937.
7. 1-Hydroxy-2-methyl-2-butenyl 4-diphosphate <=> Isopentenyl diphosphate. 1-Hydroxy-2-methyl-2-butenyl 4-diphosphate + 2 Reduced ferredoxin + 2 H+ <=> Isopentenyl diphosphate + 2 Oxidized ferredoxin + H2O (R05884, EC 1.17.7.4). Catalysed by 4-hydroxy-3-methylbut-2-en-1-yl diphosphate reductase: EHLA_1055.
8. Isopentenyl diphosphate <=> Dimethylallyl diphosphate. Reaction R01123. No gene is listed for this step.

Cobalamin biosynthesis, aerobic, uroporphyrinogen III => precorrin 2 => cobyrinate a,c-diamide (module M00925, partly present)
1. Uroporphyrinogen III <=> Precorrin 2. Reaction R03194 (EHLA_0202), as in step 1 of module M00924.
2. Precorrin 2 <=> Precorrin 3A. S-Adenosyl-L-methionine + Precorrin 2 <=> S-Adenosyl-L-homocysteine + Precorrin 3A + H+ (R03948, EC 2.1.1.130). Catalysed by precorrin-2/cobalt-factor-2 C20-methyltransferase: EHLA_0209.
3. Precorrin 3A <=> Precorrin 3B. Reaction R05217. No gene is listed for this step.
4. Precorrin 3B <=> Precorrin 4. S-Adenosyl-L-methionine + Precorrin 3B <=> S-Adenosyl-L-homocysteine + Precorrin 4 (R05180, EC 2.1.1.131). Catalysed by precorrin-3B C17-methyltransferase / cobalt-factor III methyltransferase: EHLA_0201.
5. Precorrin 4 <=> Precorrin 5. S-Adenosyl-L-methionine + Precorrin 4 <=> S-Adenosyl-L-homocysteine + Precorrin 5 (R05181, EC 2.1.1.133). Catalysed by precorrin-4/cobalt-precorrin-4 C11-methyltransferase: EHLA_0199.
6. Precorrin 5 <=> Precorrin 6X. Reaction R05219. No gene is listed for this step.
7. Precorrin 6X <=> Precorrin 6Y. Precorrin 6Y + NADP+ <=> Precorrin 6X + NADPH + H+ (R05150, EC 1.3.1.54). Catalysed by precorrin-6A/cobalt-precorrin-6A reductase: EHLA_0210.
8. Precorrin 6Y <=> Precorrin 8X. 2 S-Adenosyl-L-methionine + Precorrin 6Y <=> 2 S-Adenosyl-L-homocysteine + Precorrin 8X + CO2 (R05149, EC 2.1.1.132). Catalysed by precorrin-6B C5,15-methyltransferase / cobalt-precorrin-6B C5,C15-methyltransferase: EHLA_0207.
